# Biosynthesis of cofactors - Sinorhizobium alkalisoli (part 1 of 2)
KEGG pathway eak01240
Organism: Sinorhizobium alkalisoli (Prokaryotes > Bacteria > Alphaproteobacteria > Sinorhizobium)
The steps and any description are KEGG's general ones. This genome's genes are matched to them by orthology.
Class: Pathway map

## Cobalamin biosynthesis, aerobic, uroporphyrinogen III => precorrin 2 => cobyrinate a,c-diamide (module M00925, complete in this genome)
(1) Uroporphyrinogen III => Precorrin 2. 2 S-Adenosyl-L-methionine + Uroporphyrinogen III <=> 2 S-Adenosyl-L-homocysteine + Precorrin 2 (R03194, EC 2.1.1.107). Catalysed by uroporphyrin-III C-methyltransferase / precorrin-2 dehydrogenase / sirohydrochlorin ferrochelatase: EKH55_1244, EKH55_5440; uroporphyrin-III C-methyltransferase: EKH55_1874.
(2) Precorrin 2 => Precorrin 3A. S-Adenosyl-L-methionine + Precorrin 2 <=> S-Adenosyl-L-homocysteine + Precorrin 3A + H+ (R03948, EC 2.1.1.130). Catalysed by precorrin-2/cobalt-factor-2 C20-methyltransferase: EKH55_2874.
(3) Precorrin 3A => Precorrin 3B. Precorrin 3A + Oxygen + NADH + H+ <=> Precorrin 3B + NAD+ + H2O (R05217, EC 1.14.13.83). Catalysed by precorrin-3B synthase: EKH55_2876.
(4) Precorrin 3B => Precorrin 4. S-Adenosyl-L-methionine + Precorrin 3B <=> S-Adenosyl-L-homocysteine + Precorrin 4 (R05180, EC 2.1.1.131). Catalysed by precorrin-3B C17-methyltransferase / cobalt-factor III methyltransferase: EKH55_2873.
(5) Precorrin 4 => Precorrin 5. S-Adenosyl-L-methionine + Precorrin 4 <=> S-Adenosyl-L-homocysteine + Precorrin 5 (R05181, EC 2.1.1.133). Catalysed by precorrin-4/cobalt-precorrin-4 C11-methyltransferase: EKH55_2870.
(6) Precorrin 5 => Precorrin 6X. Precorrin 6X + Acetate + S-Adenosyl-L-homocysteine <=> Precorrin 5 + S-Adenosyl-L-methionine + H2O (R05219, EC 2.1.1.152). Catalysed by precorrin-6A synthase: EKH55_2877.
(7) Precorrin 6X => Precorrin 6Y. Precorrin 6Y + NADP+ <=> Precorrin 6X + NADPH + H+ (R05150, EC 1.3.1.54). Catalysed by precorrin-6A/cobalt-precorrin-6A reductase: EKH55_2871.
(8) Precorrin 6Y => Precorrin 8X. 2 S-Adenosyl-L-methionine + Precorrin 6Y <=> 2 S-Adenosyl-L-homocysteine + Precorrin 8X + CO2 (R05149, EC 2.1.1.132). Catalysed by precorrin-6B C5,15-methyltransferase / cobalt-precorrin-6B C5,C15-methyltransferase: EKH55_2872.
(9) Precorrin 8X <=> Hydrogenobyrinate (R05177, EC 5.4.99.61). Catalysed by precorrin-8X/cobalt-precorrin-8 methylmutase: EKH55_2875.
(10) Hydrogenobyrinate => Hydrogenobyrinate a,c diamide. Hydrogenobyrinate + 2 L-Glutamine + 2 ATP + 2 H2O <=> Hydrogenobyrinate a,c diamide + 2 Orthophosphate + 2 L-Glutamate + 2 ADP (R05224, EC 6.3.5.9). Catalysed by cobyrinic acid a,c-diamide synthase: EKH55_1873.
(11) Hydrogenobyrinate a,c diamide => Cob(II)yrinate a,c diamide. Hydrogenobyrinate a,c diamide + Cobalt ion + ATP + H2O <=> Cob(II)yrinate a,c diamide + Orthophosphate + ADP + H+ (R05227, EC 6.6.1.2). Catalysed by cobaltochelatase CobN: EKH55_1878; cobaltochelatase CobS: EKH55_2630; cobaltochelatase CobT: EKH55_2629.

## Pyrimidine ribonucleotide biosynthesis, UMP => UDP/UTP,CDP/CTP (module M00052, complete in this genome)
(1) UMP <=> UDP. ATP + UMP <=> ADP + UDP (R00158, EC 2.7.4.22). Catalysed by uridylate kinase: EKH55_1271.
(2) UDP <=> UTP. ATP + UDP <=> ADP + UTP (R00156, EC 2.7.4.6). Catalysed by nucleoside-diphosphate kinase: EKH55_0798.
(3) UTP => CTP. ATP + UTP + Ammonia <=> ADP + Orthophosphate + CTP (R00571, EC 6.3.4.2). Catalysed by CTP synthase: EKH55_1214. Alternatively: ATP + UTP + L-Glutamine + H2O <=> ADP + Orthophosphate + CTP + L-Glutamate (R00573, EC 6.3.4.2). Catalysed by CTP synthase: EKH55_1214.
(4) CTP <=> CDP. ATP + CDP <=> ADP + CTP (R00570, EC 2.7.4.6). Catalysed by nucleoside-diphosphate kinase: EKH55_0798.

## NAD biosynthesis, aspartate => quinolinate => NAD (module M00115, complete in this genome)
(1) L-Aspartate => Iminoaspartate. L-Aspartate + Oxygen <=> Iminoaspartate + Hydrogen peroxide (R00481, EC 1.4.3.16). Catalysed by L-aspartate oxidase: EKH55_0734, EKH55_5935.
(2) Iminoaspartate => Quinolinate. Quinolinate + 2 H2O + Orthophosphate <=> Iminoaspartate + Glycerone phosphate (R04292, EC 2.5.1.72). Catalysed by quinolinate synthase: EKH55_0733, EKH55_5934.
(3) Quinolinate => Nicotinate D-ribonucleotide. Nicotinate D-ribonucleotide + Diphosphate + CO2 <=> Quinolinate + 5-Phospho-alpha-D-ribose 1-diphosphate (R03348, EC 2.4.2.19). Catalysed by nicotinate-nucleotide pyrophosphorylase (carboxylating): EKH55_0735, EKH55_5939.
(4) Nicotinate D-ribonucleotide => Deamino-NAD+. ATP + Nicotinate D-ribonucleotide <=> Diphosphate + Deamino-NAD+ (R03005, EC 2.7.7.18). Catalysed by nicotinate-nucleotide adenylyltransferase: EKH55_3089.
(5) Deamino-NAD+ => NAD+. ATP + Deamino-NAD+ + Ammonia <=> AMP + Diphosphate + NAD+ (R00189, EC 6.3.1.5). Catalysed by NAD+ synthase: EKH55_1685, EKH55_3634.

## Coenzyme A biosynthesis, pantothenate => CoA (module M00120, complete in this genome)
(1) Pantothenate => D-4'-Phosphopantothenate. ATP + Pantothenate <=> ADP + D-4'-Phosphopantothenate (R03018, EC 2.7.1.33). Catalysed by type I pantothenate kinase: EKH55_3317.
(2) D-4'-Phosphopantothenate => (R)-4'-Phosphopantothenoyl-L-cysteine. CTP + D-4'-Phosphopantothenate + L-Cysteine <=> CMP + Diphosphate + (R)-4'-Phosphopantothenoyl-L-cysteine (R04231, EC 6.3.2.5). Catalysed by phosphopantothenoylcysteine decarboxylase / phosphopantothenate---cysteine ligase: EKH55_3605.
(3) (R)-4'-Phosphopantothenoyl-L-cysteine => Pantetheine 4'-phosphate. (R)-4'-Phosphopantothenoyl-L-cysteine <=> Pantetheine 4'-phosphate + CO2 (R03269, EC 4.1.1.36). Catalysed by phosphopantothenoylcysteine decarboxylase / phosphopantothenate---cysteine ligase: EKH55_3605.
(4) Pantetheine 4'-phosphate => Dephospho-CoA. ATP + Pantetheine 4'-phosphate <=> Diphosphate + Dephospho-CoA (R03035, EC 2.7.7.3). Catalysed by pantetheine-phosphate adenylyltransferase: EKH55_1470.
(5) Dephospho-CoA => CoA. ATP + Dephospho-CoA <=> ADP + CoA (R00130, EC 2.7.1.24). Catalysed by dephospho-CoA kinase: EKH55_3272.

## Biotin biosynthesis, pimeloyl-ACP/CoA => biotin (module M00123, complete in this genome)
(1) Pimeloyl-[acyl-carrier protein] => 8-Amino-7-oxononanoate. Pimeloyl-[acyl-carrier protein] + L-Alanine <=> 8-Amino-7-oxononanoate + Acyl-carrier protein + CO2 (R10124, EC 2.3.1.47). Catalysed by 8-amino-7-oxononanoate synthase: EKH55_4962.
(2) New starting compound: Pimeloyl-CoA => 8-Amino-7-oxononanoate. Pimeloyl-CoA + L-Alanine <=> 8-Amino-7-oxononanoate + CoA + CO2 (R03210, EC 2.3.1.47). Catalysed by 8-amino-7-oxononanoate synthase: EKH55_4962.
(3) 8-Amino-7-oxononanoate => 7,8-Diaminononanoate. S-Adenosyl-L-methionine + 8-Amino-7-oxononanoate <=> S-Adenosyl-4-methylthio-2-oxobutanoate + 7,8-Diaminononanoate (R03231, EC 2.6.1.62). Catalysed by adenosylmethionine---8-amino-7-oxononanoate aminotransferase: EKH55_4964.
(4) 7,8-Diaminononanoate => Dethiobiotin. ATP + 7,8-Diaminononanoate + CO2 <=> ADP + Orthophosphate + Dethiobiotin (R03182, EC 6.3.3.3). Catalysed by dethiobiotin synthetase: EKH55_4963.
(5) Dethiobiotin => Biotin. Dethiobiotin + Sulfur donor + 2 S-Adenosyl-L-methionine + 2 e- + 2 H+ <=> Biotin + 2 L-Methionine + 2 5'-Deoxyadenosine (R01078, EC 2.8.1.6). Catalysed by biotin synthase: EKH55_4961.

## Molybdenum cofactor biosynthesis, GTP => molybdenum cofactor (module M00880, complete in this genome)
(1) GTP => (8S)-3',8-Cyclo-7,8-dihydroguanosine 5'-triphosphate. GTP + S-Adenosyl-L-methionine + Reduced acceptor <=> (8S)-3',8-Cyclo-7,8-dihydroguanosine 5'-triphosphate + 5'-Deoxyadenosine + L-Methionine + Acceptor (R09394, EC 4.1.99.22). Catalysed by GTP 3',8-cyclase: EKH55_1712.
(2) (8S)-3',8-Cyclo-7,8-dihydroguanosine 5'-triphosphate => Precursor Z. (8S)-3',8-Cyclo-7,8-dihydroguanosine 5'-triphosphate + H2O <=> Precursor Z + Diphosphate (R11372, EC 4.6.1.17). Catalysed by cyclic pyranopterin monophosphate synthase: EKH55_1372.
(3) Precursor Z => Molybdopterin. Precursor Z + 2 Thiocarboxy-[sulfur-carrier protein] <=> Molybdopterin + 2 Sulfur-carrier protein (R09395, EC 2.8.1.12). Catalysed by molybdopterin synthase catalytic subunit: EKH55_0802.
(4) Molybdopterin => Adenylated molybdopterin. ATP + Molybdopterin <=> Diphosphate + Adenylated molybdopterin (R09726, EC 2.7.7.75). Catalysed by molybdopterin adenylyltransferase: EKH55_0450.
(5) Adenylated molybdopterin => Molybdoenzyme molybdenum cofactor. Adenylated molybdopterin + Molybdate <=> Molybdoenzyme molybdenum cofactor + AMP + H2O (R09735, EC 2.10.1.1). Catalysed by molybdopterin molybdotransferase: EKH55_1371.

## Adenine ribonucleotide biosynthesis, IMP => ADP,ATP (module M00049, complete in this genome)
(1) IMP => N6-(1,2-Dicarboxyethyl)-AMP. GTP + IMP + L-Aspartate <=> GDP + Orthophosphate + N6-(1,2-Dicarboxyethyl)-AMP (R01135, EC 6.3.4.4). Catalysed by adenylosuccinate synthase: EKH55_2678.
(2) N6-(1,2-Dicarboxyethyl)-AMP => AMP. N6-(1,2-Dicarboxyethyl)-AMP <=> Fumarate + AMP (R01083, EC 4.3.2.2). Catalysed by adenylosuccinate lyase: EKH55_1561.
(3) AMP => ADP. ATP + AMP <=> 2 ADP (R00127, EC 2.7.4.3). Catalysed by adenylate kinase: EKH55_1143.
(4) ADP => ATP. ATP + NDP <=> ADP + Nucleoside triphosphate (R00331, EC 2.7.4.6). Catalysed by nucleoside-diphosphate kinase: EKH55_0798.

## C1-unit interconversion, prokaryotes (module M00140, complete in this genome)
(1) Tetrahydrofolate => 5,10-Methylenetetrahydrofolate. 5,10-Methylenetetrahydrofolate + Glycine + H2O <=> Tetrahydrofolate + L-Serine (R00945, EC 2.1.2.1). Catalysed by glycine hydroxymethyltransferase: EKH55_0850, EKH55_4312.
(2) 5,10-Methylenetetrahydrofolate <=> 5,10-Methenyltetrahydrofolate. 5,10-Methylenetetrahydrofolate + NADP+ <=> 5,10-Methenyltetrahydrofolate + NADPH (R01220, EC 1.5.1.5). Catalysed by methylenetetrahydrofolate dehydrogenase (NADP+) / methenyltetrahydrofolate cyclohydrolase: EKH55_0278, EKH55_4293.
(3) 5,10-Methenyltetrahydrofolate <=> 10-Formyltetrahydrofolate. 5,10-Methenyltetrahydrofolate + H2O <=> 10-Formyltetrahydrofolate + H+ (R01655, EC 3.5.4.9). Catalysed by methylenetetrahydrofolate dehydrogenase (NADP+) / methenyltetrahydrofolate cyclohydrolase: EKH55_0278, EKH55_4293.
(4) 10-Formyltetrahydrofolate => Tetrahydrofolate. Tetrahydrofolate + Formate + ATP <=> ADP + Orthophosphate + 10-Formyltetrahydrofolate (R00943, EC 6.3.4.3). Catalysed by formate--tetrahydrofolate ligase: EKH55_2388.

## Lipoic acid biosynthesis, plants and bacteria, octanoyl-ACP => dihydrolipoyl-E2/H (module M00881, complete in this genome)
(1) Octanoyl-[acp] => [Lipoyl-carrier protein E2]-N6-octanoyl-L-lysine. Octanoyl-[acp] + Lipoyl-carrier protein E2 <=> [Lipoyl-carrier protein E2]-N6-octanoyl-L-lysine + Acyl-carrier protein (R12427, EC 2.3.1.181). Catalysed by lipoyl(octanoyl) transferase: EKH55_1163.
(2) [Lipoyl-carrier protein E2]-N6-octanoyl-L-lysine => Enzyme N6-(dihydrolipoyl)lysine. [Lipoyl-carrier protein E2]-N6-octanoyl-L-lysine + [Fe-S] cluster scaffold protein carrying a [4Fe-4S]2+ cluster + 2 S-Adenosyl-L-methionine + 2 Reduced [2Fe-2S] ferredoxin + 8 H+ <=> Enzyme N6-(dihydrolipoyl)lysine + [Fe-S] cluster scaffold protein + 2 Hydrogen sulfide + 4 Fe2+ + 2 L-Methionine + 2 5'-Deoxyadenosine + 2 Oxidized [2Fe-2S] ferredoxin (R12423, EC 2.8.1.8). Catalysed by lipoyl synthase: EKH55_1226.
(3) From the substrate of step 1: Octanoyl-[acp] => [Glycine cleavage system H]-N6-octanoyl-L-lysine. Octanoyl-[acp] + Glycine cleavage system H <=> [Glycine cleavage system H]-N6-octanoyl-L-lysine + Acyl-carrier protein (R12428, EC 2.3.1.181). Catalysed by lipoyl(octanoyl) transferase: EKH55_1163.
(4) [Glycine cleavage system H]-N6-octanoyl-L-lysine => Dihydrolipoylprotein. [Glycine cleavage system H]-N6-octanoyl-L-lysine + [Fe-S] cluster scaffold protein carrying a [4Fe-4S]2+ cluster + 2 S-Adenosyl-L-methionine + 2 Reduced [2Fe-2S] ferredoxin + 8 H+ <=> Dihydrolipoylprotein + [Fe-S] cluster scaffold protein + 2 Hydrogen sulfide + 4 Fe2+ + 2 L-Methionine + 2 5'-Deoxyadenosine + 2 Oxidized [2Fe-2S] ferredoxin (R12424, EC 2.8.1.8). Catalysed by lipoyl synthase: EKH55_1226.

## Glutathione biosynthesis, glutamate => glutathione (module M00118, complete in this genome)
(1) L-Glutamate => gamma-L-Glutamyl-L-cysteine. ATP + L-Glutamate + L-Cysteine <=> ADP + Orthophosphate + gamma-L-Glutamyl-L-cysteine (R00894, EC 6.3.2.2). Catalysed by glutamate---cysteine ligase: EKH55_0384.
(2) gamma-L-Glutamyl-L-cysteine => Glutathione. ATP + gamma-L-Glutamyl-L-cysteine + Glycine <=> ADP + Orthophosphate + Glutathione (R00497, EC 6.3.2.3). Catalysed by glutathione synthase: EKH55_3547, EKH55_5428.

## Heme biosynthesis, plants and bacteria, glutamate => heme (module M00121, partly present)
(1) L-Glutamate => L-Glutamyl-tRNA(Glu). tRNA(Glu) + L-Glutamate + ATP <=> L-Glutamyl-tRNA(Glu) + Diphosphate + AMP (R05578, EC 6.1.1.17). Catalysed by glutamyl-tRNA synthetase: EKH55_2853.
(2) L-Glutamyl-tRNA(Glu) => (S)-4-Amino-5-oxopentanoate. Reaction R04109. No gene is listed for this step.
(3) (S)-4-Amino-5-oxopentanoate => 5-Aminolevulinate. 5-Aminolevulinate <=> (S)-4-Amino-5-oxopentanoate (R02272, EC 5.4.3.8). Catalysed by glutamate-1-semialdehyde 2,1-aminomutase: EKH55_4713, EKH55_5134.
(4) 5-Aminolevulinate => Porphobilinogen. 2 5-Aminolevulinate <=> Porphobilinogen + 2 H2O (R00036, EC 4.2.1.24). Catalysed by porphobilinogen synthase: EKH55_0845.
(5) Porphobilinogen => Hydroxymethylbilane. 4 Porphobilinogen + H2O <=> Hydroxymethylbilane + 4 Ammonia (R00084, EC 2.5.1.61). Catalysed by hydroxymethylbilane synthase: EKH55_3028.
(6) Hydroxymethylbilane => Uroporphyrinogen III. Hydroxymethylbilane <=> Uroporphyrinogen III + H2O (R03165, EC 4.2.1.75). Catalysed by uroporphyrinogen-III synthase: EKH55_3029.
(7) Uroporphyrinogen III => Coproporphyrinogen III. Uroporphyrinogen III <=> Coproporphyrinogen III + 4 CO2 (R03197, EC 4.1.1.37). Catalysed by uroporphyrinogen decarboxylase: EKH55_3268.
(8) Coproporphyrinogen III => Protoporphyrinogen IX. Coproporphyrinogen III + Oxygen <=> Protoporphyrinogen IX + 2 CO2 + 2 H2O (R03220, EC 1.3.3.3). Catalysed by coproporphyrinogen III oxidase: EKH55_1668. Alternatively: Coproporphyrinogen III + 2 S-Adenosyl-L-methionine <=> Protoporphyrinogen IX + 2 CO2 + 2 L-Methionine + 2 5'-Deoxyadenosine (R06895, EC 1.3.98.3). Catalysed by oxygen-independent coproporphyrinogen III oxidase: EKH55_1867, EKH55_4388, EKH55_5953.
(9) Protoporphyrinogen IX => Protoporphyrin. Protoporphyrinogen IX + 3 Quinone <=> Protoporphyrin + 3 Hydroquinone (R09489, EC 1.3.5.3). Catalysed by menaquinone-dependent protoporphyrinogen oxidase: EKH55_3633. Alternatively: Protoporphyrinogen IX + 3 Acceptor <=> Protoporphyrin + 3 Reduced acceptor (R12605, EC 1.3.99.-). Catalysed by protoporphyrinogen IX oxidase: EKH55_3267.
(10) Protoporphyrin => Heme. Protoporphyrin + Fe2+ <=> Heme + 2 H+ (R00310, EC 4.98.1.1). Catalysed by protoporphyrin/coproporphyrin ferrochelatase: EKH55_2764.

## Cobalamin biosynthesis, anaerobic, uroporphyrinogen III => sirohydrochlorin => cobyrinate a,c-diamide (module M00924, partly present)
(1) Uroporphyrinogen III => Precorrin 2. Reaction R03194 (EKH55_1244, EKH55_5440, EKH55_1874), as in step 1 of module M00925.
(2) Precorrin 2 => Sirohydrochlorin. Precorrin 2 + NAD+ <=> Sirohydrochlorin + NADH + H+ (R03947, EC 1.3.1.76). Catalysed by uroporphyrin-III C-methyltransferase / precorrin-2 dehydrogenase / sirohydrochlorin ferrochelatase: EKH55_1244, EKH55_5440.
(3) Sirohydrochlorin => Cobalt-sirohydrochlorin. Reaction R05807. No gene is listed for this step.
(4) Cobalt-sirohydrochlorin => Cobalt-factor III. Cobalt-sirohydrochlorin + S-Adenosyl-L-methionine <=> Cobalt-factor III + S-Adenosyl-L-homocysteine (R05808, EC 2.1.1.151). Catalysed by precorrin-2/cobalt-factor-2 C20-methyltransferase: EKH55_2874.
(5) Cobalt-factor III => Cobalt-precorrin 4. S-Adenosyl-L-methionine + Cobalt-factor III + Reduced acceptor <=> S-Adenosyl-L-homocysteine + Cobalt-precorrin 4 + Acceptor (R11580, EC 2.1.1.272). Catalysed by precorrin-3B C17-methyltransferase / cobalt-factor III methyltransferase: EKH55_2873.
(6) Cobalt-precorrin 4 => Cobalt-precorrin 5A. Cobalt-precorrin 4 + S-Adenosyl-L-methionine <=> Cobalt-precorrin 5A + S-Adenosyl-L-homocysteine (R05810, EC 2.1.1.271). Catalysed by precorrin-4/cobalt-precorrin-4 C11-methyltransferase: EKH55_2870.
(7) Cobalt-precorrin 5A => Cobalt-precorrin 5B. Cobalt-precorrin 5A + H2O <=> Cobalt-precorrin 5B + Acetaldehyde (R07772, EC 3.7.1.12). Catalysed by cobalt-precorrin 5A hydrolase: EKH55_1875.
(8) Cobalt-precorrin 5B => Cobalt-precorrin 6. Reaction R07773. No gene is listed for this step.
(9) Cobalt-precorrin 6 => Cobalt-dihydro-precorrin 6. Cobalt-precorrin 6 + NADH + H+ <=> Cobalt-dihydro-precorrin 6 + NAD+ (R05812, EC 1.3.1.106). Catalysed by precorrin-6A/cobalt-precorrin-6A reductase: EKH55_2871.
(10) Cobalt-dihydro-precorrin 6 => Cobalt-precorrin 7. Cobalt-dihydro-precorrin 6 + S-Adenosyl-L-methionine <=> Cobalt-precorrin 7 + S-Adenosyl-L-homocysteine + CO2 (R07774, EC 2.1.1.196). Catalysed by precorrin-6B C5,15-methyltransferase / cobalt-precorrin-6B C5,C15-methyltransferase: EKH55_2872.
(11) Cobalt-precorrin 7 => Cobalt-precorrin 8. Cobalt-precorrin 7 + S-Adenosyl-L-methionine <=> Cobalt-precorrin 8 + S-Adenosyl-L-homocysteine (R07775, EC 2.1.1.289). Catalysed by precorrin-6B C5,15-methyltransferase / cobalt-precorrin-6B C5,C15-methyltransferase: EKH55_2872.
(12) Cobalt-precorrin 8 <=> Cobyrinate (R05814, EC 5.4.99.60). Catalysed by precorrin-8X/cobalt-precorrin-8 methylmutase: EKH55_2875.
(13) Cobyrinate => Cob(II)yrinate a,c diamide. Cobyrinate + 2 L-Glutamine + 2 ATP + 2 H2O <=> Cob(II)yrinate a,c diamide + 2 L-Glutamate + 2 ADP + 2 Orthophosphate (R05815, EC 6.3.5.11). Catalysed by cobyrinic acid a,c-diamide synthase: EKH55_1873.

## Cobalamin biosynthesis, cobyrinate a,c-diamide => cobalamin (module M00122, partly present)
(1) Cob(II)yrinate a,c diamide => Adenosyl cobyrinate a,c diamide. 2 ATP + 2 Cob(II)yrinate a,c diamide + [Reduced NADPH---hemoprotein reductase] <=> 2 Triphosphate + 2 Adenosyl cobyrinate a,c diamide + [Oxidized NADPH---hemoprotein reductase] (R12184, EC 2.5.1.17). Catalysed by cob(I)alamin adenosyltransferase: EKH55_2599; cob(I)alamin adenosyltransferase: EKH55_1877.
(2) Adenosyl cobyrinate a,c diamide => Adenosyl cobyrinate hexaamide. Adenosyl cobyrinate a,c diamide + 4 L-Glutamine + 4 ATP + 4 H2O <=> Adenosyl cobyrinate hexaamide + 4 L-Glutamate + 4 Orthophosphate + 4 ADP (R05225, EC 6.3.5.10). Catalysed by adenosylcobyric acid synthase: EKH55_1883.
(3) Adenosyl cobyrinate hexaamide => Adenosyl cobinamide. ATP + Adenosyl cobyrinate hexaamide + (R)-1-Aminopropan-2-ol <=> ADP + Orthophosphate + Adenosyl cobinamide (R07302, EC 6.3.1.10). Catalysed by cobalamin biosynthesis protein CobC: EKH55_1872; adenosylcobinamide-phosphate synthase: EKH55_1871.
(4) Adenosyl cobinamide => Adenosyl cobinamide phosphate. Adenosyl cobinamide + ATP <=> Adenosyl cobinamide phosphate + ADP (R05221, EC 2.7.1.156). Catalysed by adenosylcobinamide kinase / adenosylcobinamide-phosphate guanylyltransferase: EKH55_1880. Alternatively: Adenosyl cobinamide + GTP <=> Adenosyl cobinamide phosphate + GDP (R06558, EC 2.7.1.156). Catalysed by adenosylcobinamide kinase / adenosylcobinamide-phosphate guanylyltransferase: EKH55_1880.
* Alternative to steps 3-4: Adenosyl cobyrinate hexaamide => Adenosyl cobinamide phosphate. Adenosyl cobyrinate hexaamide + D-1-Aminopropan-2-ol O-phosphate + ATP <=> Adenosyl cobinamide phosphate + ADP + Orthophosphate (R06529, EC 6.3.1.10). Catalysed by cobalamin biosynthesis protein CobC: EKH55_1872; adenosylcobinamide-phosphate synthase: EKH55_1871.
(5) Adenosyl cobinamide phosphate => Adenosine-GDP-cobinamide. Adenosyl cobinamide phosphate + GTP <=> Adenosine-GDP-cobinamide + Diphosphate (R05222, EC 2.7.7.62). Catalysed by adenosylcobinamide kinase / adenosylcobinamide-phosphate guanylyltransferase: EKH55_1880.
(6) New starting compound: Dimethylbenzimidazole => N1-(5-Phospho-alpha-D-ribosyl)-5,6-dimethylbenzimidazole. Nicotinate D-ribonucleotide + Dimethylbenzimidazole <=> Nicotinate + N1-(5-Phospho-alpha-D-ribosyl)-5,6-dimethylbenzimidazole + H+ (R04148, EC 2.4.2.21). Catalysed by nicotinate-nucleotide--dimethylbenzimidazole phosphoribosyltransferase: EKH55_1765.
(7) N1-(5-Phospho-alpha-D-ribosyl)-5,6-dimethylbenzimidazole => alpha-Ribazole. Reaction R04594. No gene is listed for this step.
(8) Adenosine-GDP-cobinamide + alpha-Ribazole => Cobamide coenzyme. Cobamide coenzyme + GMP <=> Adenosine-GDP-cobinamide + alpha-Ribazole (R05223, EC 2.7.8.26). Catalysed by adenosylcobinamide-GDP ribazoletransferase: EKH55_1766.

## Riboflavin biosynthesis, plants and bacteria, GTP => riboflavin/FMN/FAD (module M00125, partly present)
(1) GTP => 2,5-Diamino-6-(5-phospho-D-ribosylamino)pyrimidin-4(3H)-one. GTP + 4 H2O <=> Formate + 2,5-Diamino-6-(5-phospho-D-ribosylamino)pyrimidin-4(3H)-one + 2 Orthophosphate (R00425, EC 3.5.4.25). Catalysed by 3,4-dihydroxy 2-butanone 4-phosphate synthase / GTP cyclohydrolase II: EKH55_0517.
(2) 2,5-Diamino-6-(5-phospho-D-ribosylamino)pyrimidin-4(3H)-one => 5-Amino-6-(5'-phosphoribosylamino)uracil. 2,5-Diamino-6-(5-phospho-D-ribosylamino)pyrimidin-4(3H)-one + H2O <=> 5-Amino-6-(5'-phosphoribosylamino)uracil + Ammonia (R03459, EC 3.5.4.26). Catalysed by diaminohydroxyphosphoribosylaminopyrimidine deaminase / 5-amino-6-(5-phosphoribosylamino)uracil reductase: EKH55_0852.
(3) 5-Amino-6-(5'-phosphoribosylamino)uracil => 5-Amino-6-(5'-phospho-D-ribitylamino)uracil. 5-Amino-6-(5'-phospho-D-ribitylamino)uracil + NADP+ <=> 5-Amino-6-(5'-phosphoribosylamino)uracil + NADPH + H+ (R03458, EC 1.1.1.193). Catalysed by diaminohydroxyphosphoribosylaminopyrimidine deaminase / 5-amino-6-(5-phosphoribosylamino)uracil reductase: EKH55_0852.
(4) 5-Amino-6-(5'-phospho-D-ribitylamino)uracil => 5-Amino-6-(1-D-ribitylamino)uracil. Reaction R07280. No gene is listed for this step.
(5) New starting compound: D-Ribulose 5-phosphate => L-3,4-Dihydroxybutan-2-one 4-phosphate. D-Ribulose 5-phosphate <=> L-3,4-Dihydroxybutan-2-one 4-phosphate + Formate (R07281, EC 4.1.99.12). Catalysed by 3,4-dihydroxy 2-butanone 4-phosphate synthase / GTP cyclohydrolase II: EKH55_0517.
(6) 5-Amino-6-(1-D-ribitylamino)uracil + L-3,4-Dihydroxybutan-2-one 4-phosphate => 6,7-Dimethyl-8-(D-ribityl)lumazine. 5-Amino-6-(1-D-ribitylamino)uracil + L-3,4-Dihydroxybutan-2-one 4-phosphate <=> 6,7-Dimethyl-8-(D-ribityl)lumazine + 2 H2O + Orthophosphate (R04457, EC 2.5.1.78). Catalysed by 6,7-dimethyl-8-ribityllumazine synthase: EKH55_0856, EKH55_2227.
(7) 6,7-Dimethyl-8-(D-ribityl)lumazine => Riboflavin. 2 6,7-Dimethyl-8-(D-ribityl)lumazine <=> Riboflavin + 5-Amino-6-(1-D-ribitylamino)uracil (R00066, EC 2.5.1.9). Catalysed by riboflavin synthase: EKH55_0853.
(8) Riboflavin => FMN. ATP + Riboflavin <=> ADP + FMN (R00549, EC 2.7.1.26). Catalysed by riboflavin kinase / FMN adenylyltransferase: EKH55_0408.
(9) FMN => FAD. ATP + FMN <=> Diphosphate + FAD (R00161, EC 2.7.7.2). Catalysed by riboflavin kinase / FMN adenylyltransferase: EKH55_0408.

## Pimeloyl-ACP biosynthesis, BioC-BioH pathway, malonyl-ACP => pimeloyl-ACP (module M00572, partly present)
(1) Malonyl-[acyl-carrier protein] => Malonyl-[acp] methyl ester. Reaction R09543. No gene is listed for this step.
